328814.965 (emmamglass/ProbioticsAndWomensHealth): Glyoxylate and dicarboxylate metabolism
Organism: Alistipes shahii
7 reactions and 10 genes.
The model file names no subsystems; reactions are grouped by the subsystem or pathway that their identifiers have in BiGG, VMH, KEGG or MetaCyc, so a group may be only a fragment of its pathway.
The model names genes by KEGG entries, such as ada:A5CPEGH6_20300. These are probably homologs, not this organism's own genes.

- Ethylmalonyl-CoA ⇌ (2R)-ethylmalonyl-CoA in the cytosol. (2S)-ethylmalonyl-CoA epimerase (EC 5.1.99.1), encoded by ada:A5CPEGH6_20300.
- NAD + Glycine + Tetrahydrofolate ⇌ 5-10-Methylenetetrahydrofolate + NADH + CO2 + NH3 in the cytosol. Aminomethyltransferase (EC 1.4.4.2, 1.8.1.4, 2.1.2.10), encoded by aok:A3BBH6_17590 or afd:Alfi_1990 or ash:AL1_23170 or ash:AL1_07060.
- 2 H2O2 → 2 H2O + O2 in the cytosol. CAT (EC 1.11.1.21, 1.11.1.6), encoded by ash:AL1_12360.
- 2-Phosphoglycolate + H2O → Phosphate + Glycolate in the cytosol. Phosphoglycolate Phosphatase, Glyoxysomal (EC 3.1.3.18), encoded by ash:AL1_26730.
- NAD + Glycolate ⇌ NADH + Glyoxalate + H+ in the cytosol. Glycolate dehydrogenase (NAD) (EC 1.1.1.26, 1.1.1.29, 1.1.99.14), encoded by ash:AL1_04000.
- 4-Hydroxy-2-oxoglutarate ⇌ Glyoxalate + Pyruvate in the cytosol. 2-Keto-4-Hydroxyglutaric Aldolase (EC 4.1.3.16, 4.1.3.42), encoded by parc:CI960_22185.
- NAD + Formate → NADH + CO2 in the cytosol. Nad+ Oxidoreductase (EC 1.17.1.9, 1.2.1.2), encoded by tos:Theos_1375.

Genes: ada:A5CPEGH6_20300, aok:A3BBH6_17590, afd:Alfi_1990, ash:AL1_23170, ash:AL1_07060, ash:AL1_12360, ash:AL1_26730, parc:CI960_22185, ash:AL1_04000, tos:Theos_1375